A KEGG organism pathway
Organism: Halomonas sp. XH26 (Prokaryotes > Bacteria > other Gammaproteobacteria > Halomonas)
Derived from the reference map by orthology, which does not show that the pathway is active here.
Only part of this genome's gene assignments is listed here.

Reaction sequence 1 (genes listed for only part of it):
1) Acetyl-[acyl-carrier protein] + Malonyl-[acyl-carrier protein] => Acetoacetyl-[acp]. Acetyl-[acyl-carrier protein] + Malonyl-[acyl-carrier protein] <=> Acetoacetyl-[acp] + CO2 + Acyl-carrier protein (R04355, EC 2.3.1.179, 2.3.1.41). Catalysed by 3-oxoacyl-[acyl-carrier-protein] synthase I: fabB (J4377_00695), fabB (J4377_00835); 3-oxoacyl-[acyl-carrier-protein] synthase II: fabF (J4377_10580).
2) Acetoacetyl-[acp] => (3R)-3-Hydroxybutanoyl-[acyl-carrier protein]. Reaction R04533.
3) (3R)-3-Hydroxybutanoyl-[acyl-carrier protein] => But-2-enoyl-[acyl-carrier protein]. (3R)-3-Hydroxybutanoyl-[acyl-carrier protein] <=> But-2-enoyl-[acyl-carrier protein] + H2O (R04428, EC 4.2.1.59). Catalysed by 3-hydroxyacyl-[acyl-carrier protein] dehydratase / trans-2-decenoyl-[acyl-carrier protein] isomerase: fabA (J4377_00700), fabA (J4377_00840); 3-hydroxyacyl-[acyl-carrier-protein] dehydratase: fabZ (J4377_02800).
4) But-2-enoyl-[acyl-carrier protein] => Butyryl-[acp]. Butyryl-[acp] + NAD+ <=> But-2-enoyl-[acyl-carrier protein] + NADH + H+ (R04429, EC 1.3.1.9). Catalysed by enoyl-[acyl-carrier protein] reductase I: fabI (J4377_09790). Alternatively: Butyryl-[acp] + NADP+ <=> But-2-enoyl-[acyl-carrier protein] + NADPH + H+ (R04430, EC 1.3.1.10). Catalysed by enoyl-[acyl-carrier protein] reductase I: fabI.
5) Butyryl-[acp] + Malonyl-[acyl-carrier protein] => 3-Oxohexanoyl-[acp]. Butyryl-[acp] + Malonyl-[acyl-carrier protein] <=> 3-Oxohexanoyl-[acp] + CO2 + Acyl-carrier protein (R04952, EC 2.3.1.179, 2.3.1.41). Catalysed by 3-oxoacyl-[acyl-carrier-protein] synthase I: fabB; 3-oxoacyl-[acyl-carrier-protein] synthase II: fabF.
6) 3-Oxohexanoyl-[acp] => (3R)-3-Hydroxyhexanoyl-[acyl-carrier protein]. Reaction R04953.
7) (3R)-3-Hydroxyhexanoyl-[acyl-carrier protein] => trans-Hex-2-enoyl-[acp]. (3R)-3-Hydroxyhexanoyl-[acyl-carrier protein] <=> trans-Hex-2-enoyl-[acp] + H2O (R04954, EC 4.2.1.59). Catalysed by 3-hydroxyacyl-[acyl-carrier protein] dehydratase / trans-2-decenoyl-[acyl-carrier protein] isomerase: fabA; 3-hydroxyacyl-[acyl-carrier-protein] dehydratase: fabZ.
8) trans-Hex-2-enoyl-[acp] => Hexanoyl-[acp]. Hexanoyl-[acp] + NAD+ <=> trans-Hex-2-enoyl-[acp] + NADH + H+ (R04955, EC 1.3.1.9). Catalysed by enoyl-[acyl-carrier protein] reductase I: fabI. Alternatively: Hexanoyl-[acp] + NADP+ <=> trans-Hex-2-enoyl-[acp] + NADPH + H+ (R04956, EC 1.3.1.10). Catalysed by enoyl-[acyl-carrier protein] reductase I: fabI.
9) Hexanoyl-[acp] + Malonyl-[acyl-carrier protein] => 3-Oxooctanoyl-[acp]. Hexanoyl-[acp] + Malonyl-[acyl-carrier protein] <=> 3-Oxooctanoyl-[acp] + CO2 + Acyl-carrier protein (R04957, EC 2.3.1.179, 2.3.1.41). Catalysed by 3-oxoacyl-[acyl-carrier-protein] synthase I: fabB; 3-oxoacyl-[acyl-carrier-protein] synthase II: fabF.
10) 3-Oxooctanoyl-[acp] => (3R)-3-Hydroxyoctanoyl-[acyl-carrier protein]. Reaction R04536.
11) (3R)-3-Hydroxyoctanoyl-[acyl-carrier protein] => trans-Oct-2-enoyl-[acp]. (3R)-3-Hydroxyoctanoyl-[acyl-carrier protein] <=> trans-Oct-2-enoyl-[acp] + H2O (R04537, EC 4.2.1.59). Catalysed by 3-hydroxyacyl-[acyl-carrier protein] dehydratase / trans-2-decenoyl-[acyl-carrier protein] isomerase: fabA; 3-hydroxyacyl-[acyl-carrier-protein] dehydratase: fabZ.
12) trans-Oct-2-enoyl-[acp] => Octanoyl-[acp]. Octanoyl-[acp] + NAD+ <=> trans-Oct-2-enoyl-[acp] + NADH + H+ (R04958, EC 1.3.1.9). Catalysed by enoyl-[acyl-carrier protein] reductase I: fabI. Alternatively: Octanoyl-[acp] + NADP+ <=> trans-Oct-2-enoyl-[acp] + NADPH + H+ (R04959, EC 1.3.1.10). Catalysed by enoyl-[acyl-carrier protein] reductase I: fabI.
13) Octanoyl-[acp] + Malonyl-[acyl-carrier protein] => 3-Oxodecanoyl-[acp]. Octanoyl-[acp] + Malonyl-[acyl-carrier protein] <=> 3-Oxodecanoyl-[acp] + CO2 + Acyl-carrier protein (R04960, EC 2.3.1.179, 2.3.1.41). Catalysed by 3-oxoacyl-[acyl-carrier-protein] synthase I: fabB; 3-oxoacyl-[acyl-carrier-protein] synthase II: fabF.
14) 3-Oxodecanoyl-[acp] => (3R)-3-Hydroxydecanoyl-[acyl-carrier protein]. Reaction R04534.
15) (3R)-3-Hydroxydecanoyl-[acyl-carrier protein] => trans-Dec-2-enoyl-[acp]. (3R)-3-Hydroxydecanoyl-[acyl-carrier protein] <=> trans-Dec-2-enoyl-[acp] + H2O (R04535, EC 4.2.1.59). Catalysed by 3-hydroxyacyl-[acyl-carrier protein] dehydratase / trans-2-decenoyl-[acyl-carrier protein] isomerase: fabA; 3-hydroxyacyl-[acyl-carrier-protein] dehydratase: fabZ.
16) trans-Dec-2-enoyl-[acp] => Decanoyl-[acp]. Decanoyl-[acp] + NAD+ <=> trans-Dec-2-enoyl-[acp] + NADH + H+ (R04961, EC 1.3.1.9). Catalysed by enoyl-[acyl-carrier protein] reductase I: fabI. Alternatively: Decanoyl-[acp] + NADP+ <=> trans-Dec-2-enoyl-[acp] + NADPH + H+ (R04962, EC 1.3.1.10). Catalysed by enoyl-[acyl-carrier protein] reductase I: fabI.
17) Decanoyl-[acp] + Malonyl-[acyl-carrier protein] => 3-Oxododecanoyl-[acp]. Decanoyl-[acp] + Malonyl-[acyl-carrier protein] <=> 3-Oxododecanoyl-[acp] + CO2 + Acyl-carrier protein (R04963, EC 2.3.1.179, 2.3.1.41). Catalysed by 3-oxoacyl-[acyl-carrier-protein] synthase I: fabB; 3-oxoacyl-[acyl-carrier-protein] synthase II: fabF.
18) 3-Oxododecanoyl-[acp] => (3R)-3-Hydroxydodecanoyl-[acyl-carrier protein]. Reaction R04964.
19) (3R)-3-Hydroxydodecanoyl-[acyl-carrier protein] => trans-Dodec-2-enoyl-[acp]. (3R)-3-Hydroxydodecanoyl-[acyl-carrier protein] <=> trans-Dodec-2-enoyl-[acp] + H2O (R04965, EC 4.2.1.59). Catalysed by 3-hydroxyacyl-[acyl-carrier protein] dehydratase / trans-2-decenoyl-[acyl-carrier protein] isomerase: fabA; 3-hydroxyacyl-[acyl-carrier-protein] dehydratase: fabZ.
20) trans-Dodec-2-enoyl-[acp] => Dodecanoyl-[acyl-carrier protein]. Dodecanoyl-[acyl-carrier protein] + NAD+ <=> trans-Dodec-2-enoyl-[acp] + NADH + H+ (R04724, EC 1.3.1.9). Catalysed by enoyl-[acyl-carrier protein] reductase I: fabI. Alternatively: Dodecanoyl-[acyl-carrier protein] + NADP+ <=> trans-Dodec-2-enoyl-[acp] + NADPH + H+ (R04725, EC 1.3.1.10). Catalysed by enoyl-[acyl-carrier protein] reductase I: fabI.
21) Dodecanoyl-[acyl-carrier protein] + Malonyl-[acyl-carrier protein] => 3-Oxotetradecanoyl-[acp]. Dodecanoyl-[acyl-carrier protein] + Malonyl-[acyl-carrier protein] <=> 3-Oxotetradecanoyl-[acp] + CO2 + Acyl-carrier protein (R04726, EC 2.3.1.179, 2.3.1.41). Catalysed by 3-oxoacyl-[acyl-carrier-protein] synthase I: fabB; 3-oxoacyl-[acyl-carrier-protein] synthase II: fabF.
22) 3-Oxotetradecanoyl-[acp] => (3R)-3-Hydroxytetradecanoyl-[acyl-carrier protein]. Reaction R04566.
23) (3R)-3-Hydroxytetradecanoyl-[acyl-carrier protein] => trans-Tetradec-2-enoyl-[acp]. (3R)-3-Hydroxytetradecanoyl-[acyl-carrier protein] <=> trans-Tetradec-2-enoyl-[acp] + H2O (R04568, EC 4.2.1.59). Catalysed by 3-hydroxyacyl-[acyl-carrier protein] dehydratase / trans-2-decenoyl-[acyl-carrier protein] isomerase: fabA; 3-hydroxyacyl-[acyl-carrier-protein] dehydratase: fabZ.
24) trans-Tetradec-2-enoyl-[acp] => Tetradecanoyl-[acp]. Tetradecanoyl-[acp] + NAD+ <=> trans-Tetradec-2-enoyl-[acp] + NADH + H+ (R04966, EC 1.3.1.9). Catalysed by enoyl-[acyl-carrier protein] reductase I: fabI. Alternatively: Tetradecanoyl-[acp] + NADP+ <=> trans-Tetradec-2-enoyl-[acp] + NADPH + H+ (R04967, EC 1.3.1.10). Catalysed by enoyl-[acyl-carrier protein] reductase I: fabI.
25) Tetradecanoyl-[acp] + Malonyl-[acyl-carrier protein] => 3-Oxohexadecanoyl-[acp]. Tetradecanoyl-[acp] + Malonyl-[acyl-carrier protein] <=> 3-Oxohexadecanoyl-[acp] + CO2 + Acyl-carrier protein (R04968, EC 2.3.1.179, 2.3.1.41). Catalysed by 3-oxoacyl-[acyl-carrier-protein] synthase I: fabB; 3-oxoacyl-[acyl-carrier-protein] synthase II: fabF.
26) 3-Oxohexadecanoyl-[acp] => (3R)-3-Hydroxypalmitoyl-[acyl-carrier protein]. Reaction R04543.
27) (3R)-3-Hydroxypalmitoyl-[acyl-carrier protein] => trans-Hexadec-2-enoyl-[acp]. (3R)-3-Hydroxypalmitoyl-[acyl-carrier protein] <=> trans-Hexadec-2-enoyl-[acp] + H2O (R04544, EC 4.2.1.59). Catalysed by 3-hydroxyacyl-[acyl-carrier protein] dehydratase / trans-2-decenoyl-[acyl-carrier protein] isomerase: fabA; 3-hydroxyacyl-[acyl-carrier-protein] dehydratase: fabZ.
28) trans-Hexadec-2-enoyl-[acp] => Hexadecanoyl-[acp]. Hexadecanoyl-[acp] + NAD+ <=> trans-Hexadec-2-enoyl-[acp] + NADH + H+ (R04969, EC 1.3.1.9). Catalysed by enoyl-[acyl-carrier protein] reductase I: fabI. Alternatively: Hexadecanoyl-[acp] + NADP+ <=> trans-Hexadec-2-enoyl-[acp] + NADPH + H+ (R04970, EC 1.3.1.10). Catalysed by enoyl-[acyl-carrier protein] reductase I: fabI.

Reaction sequence 2 (genes listed for only part of it):
1) Palmitoyl-CoA => trans-Hexadec-2-enoyl-CoA. Palmitoyl-CoA + FAD <=> trans-Hexadec-2-enoyl-CoA + FADH2 (R01279, EC 1.3.8.8). Catalysed by long-chain-acyl-CoA dehydrogenase: J4377_06320.
2) trans-Hexadec-2-enoyl-CoA <=> (S)-3-Hydroxyhexadecanoyl-CoA. (S)-3-Hydroxyhexadecanoyl-CoA <=> trans-Hexadec-2-enoyl-CoA + H2O (R04738, EC 4.2.1.17). Catalysed by 3-hydroxyacyl-CoA dehydrogenase / enoyl-CoA hydratase / 3-hydroxybutyryl-CoA epimerase / enoyl-CoA isomerase: fadB (J4377_06365).
3) (S)-3-Hydroxyhexadecanoyl-CoA <=> 3-Oxopalmitoyl-CoA. (S)-3-Hydroxyhexadecanoyl-CoA + NAD+ <=> 3-Oxopalmitoyl-CoA + NADH + H+ (R04737, EC 1.1.1.35). Catalysed by 3-hydroxyacyl-CoA dehydrogenase / enoyl-CoA hydratase / 3-hydroxybutyryl-CoA epimerase / enoyl-CoA isomerase: fadB.
4) 3-Oxopalmitoyl-CoA <=> Tetradecanoyl-CoA + Acetyl-CoA. Reaction R03991.
5) Tetradecanoyl-CoA => trans-Tetradec-2-enoyl-CoA. Tetradecanoyl-CoA + FAD <=> trans-Tetradec-2-enoyl-CoA + FADH2 (R03990, EC 1.3.8.8). Catalysed by long-chain-acyl-CoA dehydrogenase: J4377_06320.
6) trans-Tetradec-2-enoyl-CoA <=> (S)-3-Hydroxytetradecanoyl-CoA. (S)-3-Hydroxytetradecanoyl-CoA <=> trans-Tetradec-2-enoyl-CoA + H2O (R04740, EC 4.2.1.17). Catalysed by 3-hydroxyacyl-CoA dehydrogenase / enoyl-CoA hydratase / 3-hydroxybutyryl-CoA epimerase / enoyl-CoA isomerase: fadB.
7) (S)-3-Hydroxytetradecanoyl-CoA <=> 3-Oxotetradecanoyl-CoA. (S)-3-Hydroxytetradecanoyl-CoA + NAD+ <=> 3-Oxotetradecanoyl-CoA + NADH (R04739, EC 1.1.1.35). Catalysed by 3-hydroxyacyl-CoA dehydrogenase / enoyl-CoA hydratase / 3-hydroxybutyryl-CoA epimerase / enoyl-CoA isomerase: fadB.
8) 3-Oxotetradecanoyl-CoA <=> Lauroyl-CoA + Acetyl-CoA. Reaction R03858.
9) Lauroyl-CoA => 2-trans-Dodecenoyl-CoA. Lauroyl-CoA + FAD <=> 2-trans-Dodecenoyl-CoA + FADH2 (R03857, EC 1.3.8.8). Catalysed by long-chain-acyl-CoA dehydrogenase: J4377_06320.
10) 2-trans-Dodecenoyl-CoA <=> (S)-3-Hydroxydodecanoyl-CoA. (S)-3-Hydroxydodecanoyl-CoA <=> 2-trans-Dodecenoyl-CoA + H2O (R04170, EC 4.2.1.17). Catalysed by 3-hydroxyacyl-CoA dehydrogenase / enoyl-CoA hydratase / 3-hydroxybutyryl-CoA epimerase / enoyl-CoA isomerase: fadB.
11) (S)-3-Hydroxydodecanoyl-CoA <=> 3-Oxododecanoyl-CoA. (S)-3-Hydroxydodecanoyl-CoA + NAD+ <=> 3-Oxododecanoyl-CoA + NADH + H+ (R04741, EC 1.1.1.35). Catalysed by 3-hydroxyacyl-CoA dehydrogenase / enoyl-CoA hydratase / 3-hydroxybutyryl-CoA epimerase / enoyl-CoA isomerase: fadB.
12) 3-Oxododecanoyl-CoA <=> Decanoyl-CoA + Acetyl-CoA. Reaction R04742.
13) Decanoyl-CoA => trans-Dec-2-enoyl-CoA. Decanoyl-CoA + FAD <=> trans-Dec-2-enoyl-CoA + FADH2 (R04754, EC 1.3.8.8). Catalysed by long-chain-acyl-CoA dehydrogenase: J4377_06320.
14) trans-Dec-2-enoyl-CoA <=> (S)-Hydroxydecanoyl-CoA. (S)-Hydroxydecanoyl-CoA <=> trans-Dec-2-enoyl-CoA + H2O (R04744, EC 4.2.1.17). Catalysed by 3-hydroxyacyl-CoA dehydrogenase / enoyl-CoA hydratase / 3-hydroxybutyryl-CoA epimerase / enoyl-CoA isomerase: fadB.
15) (S)-Hydroxydecanoyl-CoA <=> 3-Oxodecanoyl-CoA. Reaction R04743.
16) 3-Oxodecanoyl-CoA <=> Octanoyl-CoA + Acetyl-CoA. Reaction R03778.
17) Octanoyl-CoA => trans-Oct-2-enoyl-CoA. Octanoyl-CoA + FAD <=> trans-Oct-2-enoyl-CoA + FADH2 (R03777, EC 1.3.8.8). Catalysed by long-chain-acyl-CoA dehydrogenase: J4377_06320.
18) trans-Oct-2-enoyl-CoA <=> (S)-3-Hydroxyoctanoyl-CoA. (S)-3-Hydroxyoctanoyl-CoA <=> trans-Oct-2-enoyl-CoA + H2O (R04746, EC 4.2.1.17). Catalysed by 3-hydroxyacyl-CoA dehydrogenase / enoyl-CoA hydratase / 3-hydroxybutyryl-CoA epimerase / enoyl-CoA isomerase: fadB.
19) (S)-3-Hydroxyoctanoyl-CoA <=> 3-Oxooctanoyl-CoA. (S)-3-Hydroxyoctanoyl-CoA + NAD+ <=> 3-Oxooctanoyl-CoA + NADH + H+ (R04745, EC 1.1.1.35). Catalysed by 3-hydroxyacyl-CoA dehydrogenase / enoyl-CoA hydratase / 3-hydroxybutyryl-CoA epimerase / enoyl-CoA isomerase: fadB.
20) 3-Oxooctanoyl-CoA <=> Hexanoyl-CoA + Acetyl-CoA. Reaction R04747.
21) Hexanoyl-CoA => trans-Hex-2-enoyl-CoA. Hexanoyl-CoA + FAD <=> trans-Hex-2-enoyl-CoA + FADH2 (R04751, EC 1.3.8.8). Catalysed by long-chain-acyl-CoA dehydrogenase: J4377_06320.
22) trans-Hex-2-enoyl-CoA <=> (S)-Hydroxyhexanoyl-CoA. (S)-Hydroxyhexanoyl-CoA <=> trans-Hex-2-enoyl-CoA + H2O (R04749, EC 4.2.1.17). Catalysed by 3-hydroxyacyl-CoA dehydrogenase / enoyl-CoA hydratase / 3-hydroxybutyryl-CoA epimerase / enoyl-CoA isomerase: fadB.
23) (S)-Hydroxyhexanoyl-CoA <=> 3-Oxohexanoyl-CoA. (S)-Hydroxyhexanoyl-CoA + NAD+ <=> 3-Oxohexanoyl-CoA + NADH + H+ (R04748, EC 1.1.1.35). Catalysed by 3-hydroxyacyl-CoA dehydrogenase / enoyl-CoA hydratase / 3-hydroxybutyryl-CoA epimerase / enoyl-CoA isomerase: fadB.
24) 3-Oxohexanoyl-CoA <=> Butanoyl-CoA + Acetyl-CoA. Reaction R01177.
25) Butanoyl-CoA <=> Crotonoyl-CoA. Reaction R01175.
26) Crotonoyl-CoA <=> (S)-3-Hydroxybutanoyl-CoA. (S)-3-Hydroxybutanoyl-CoA <=> Crotonoyl-CoA + H2O (R03026, EC 4.2.1.17). Catalysed by 3-hydroxyacyl-CoA dehydrogenase / enoyl-CoA hydratase / 3-hydroxybutyryl-CoA epimerase / enoyl-CoA isomerase: fadB.
27) (S)-3-Hydroxybutanoyl-CoA <=> Acetoacetyl-CoA. (S)-3-Hydroxybutanoyl-CoA + NAD+ <=> Acetoacetyl-CoA + NADH + H+ (R01975, EC 1.1.1.35). Catalysed by 3-hydroxyacyl-CoA dehydrogenase / enoyl-CoA hydratase / 3-hydroxybutyryl-CoA epimerase / enoyl-CoA isomerase: fadB.
28) Acetoacetyl-CoA <=> Acetyl-CoA. Reaction R00238.

Further reactions:
- Acetyl-CoA => Malonyl-CoA. ATP + Acetyl-CoA + HCO3- <=> ADP + Orthophosphate + Malonyl-CoA (R00742, EC 6.4.1.2). Catalysed by acetyl-CoA carboxylase, biotin carboxylase subunit: accC (J4377_09620); acetyl-CoA carboxylase carboxyl transferase subunit alpha: J4377_02825.
- Malonyl-CoA => Malonyl-[acyl-carrier protein]. Malonyl-CoA + Acyl-carrier protein <=> CoA + Malonyl-[acyl-carrier protein] (R01626, EC 2.3.1.39). Catalysed by [acyl-carrier-protein] S-malonyltransferase: fabD (J4377_10595).
- Hexadecanoic acid => Palmitoyl-CoA. ATP + Hexadecanoic acid + CoA <=> AMP + Palmitoyl-CoA + Diphosphate (R01280, EC 6.2.1.3). Catalysed by long-chain-fatty-acid---CoA ligase: J4377_06115.
- Hexadecanoyl-[acp] => 3-Oxostearoyl-[acp]. Hexadecanoyl-[acp] + Malonyl-[acyl-carrier protein] <=> 3-Oxostearoyl-[acp] + Acyl-carrier protein + CO2 (R07762, EC 2.3.1.179, 2.3.1.41). Catalysed by 3-oxoacyl-[acyl-carrier-protein] synthase I: fabB; 3-oxoacyl-[acyl-carrier-protein] synthase II: fabF.
- (3R)-3-Hydroxyoctadecanoyl-[acyl-carrier protein] => (2E)-Octadecenoyl-[acp]. (3R)-3-Hydroxyoctadecanoyl-[acyl-carrier protein] <=> (2E)-Octadecenoyl-[acp] + H2O (R07764, EC 2.3.1.-, 4.2.1.-). Catalysed by 3-hydroxyacyl-[acyl-carrier-protein] dehydratase: fabZ.
- (2E)-Octadecenoyl-[acp] => Octadecanoyl-[acyl-carrier protein]. (2E)-Octadecenoyl-[acp] + NADH + H+ <=> Octadecanoyl-[acyl-carrier protein] + NAD+ (R07765, EC 1.3.1.9). Catalysed by enoyl-[acyl-carrier protein] reductase I: fabI.

This pathway is Fatty acid metabolism - Halomonas sp. XH26.
KEGG pathway haxh01212
Class: Pathway map

Modules complete in this genome:
- beta-Oxidation, acyl-CoA synthesis (M00086)
- Fatty acid biosynthesis, elongation (M00083)
- beta-Oxidation (M00087)
